One subsystem of AGORA2 Staphylococcus aureus subsp aureus CGS03, a genome-scale metabolic model of Staphylococcus aureus subsp aureus CGS03, version 2.01: 8 reactions and 8 genes.

reaction | equation | compartment | EC | gene rule | PMID
4-hydroxy-tetrahydrodipicolinate synthase | L-Aspartate 4-semialdehyde + Pyruvate ⇌ 4-hydroxy-tetrahydrodipicolinate + H2O + H+ | cytosol | - | 543540.3.235.peg | -
4-hydroxy-tetrahydrodipicolinate reductase | 4-hydroxy-tetrahydrodipicolinate + H+ + NADH ⇌ H2O + NAD+ + 2,3,4,5-Tetrahydrodipicolinate | cytosol | - | 543540.3.236.peg | -
L,L-diaminopimelate aminotransferase (irreversible) | L-glutamate + H2O + H+ + 2,3,4,5-Tetrahydrodipicolinate → LL-2,6-Diaminoheptanedioate + 2-Oxoglutarate | cytosol | - | 543540.3.237.peg | -
diaminopimelate epimerase | LL-2,6-Diaminoheptanedioate ⇌ meso-2,6-Diaminoheptanedioate | cytosol | 5.1.1.7 | CGSSA03_RS17120 | -
diaminopimelate decarboxylase | meso-2,6-Diaminoheptanedioate + H+ → CO2 + L-lysine | cytosol | 4.1.1.20 | 543540.3.631_21.peg | -
lysine decarboxylase | H+ + L-lysine → 1,5-Diaminopentane + CO2 | cytosol | 4.1.1.18 | CGSSA03_RS27880 | -
Acetyl-L,L-diaminopimelate aminotransferase | 2-Oxoglutarate + N6-Acetyl-LL-2,6-diaminoheptanedioate ⇌ N Acetyl L 2 amino 6 oxopimelate + L-glutamate | cytosol | 2.6.1.- | 543540.3.238.peg | -
N-acetyl-L,L-diaminopimelate deacetylase irreversible | H2O + N6-Acetyl-LL-2,6-diaminoheptanedioate → LL-2,6-Diaminoheptanedioate + Acetate | cytosol | - | 543540.3.239_18.peg | -

Genes: 543540.3.237.peg, 543540.3.236.peg, 543540.3.235.peg, 543540.3.238.peg, 543540.3.239_18.peg, 543540.3.631_21.peg, CGSSA03_RS17120, CGSSA03_RS27880

Subsystem: Lysine metabolism